One subsystem of GCA_010669225.1 (dienerlab/2026_strain_course), a genome-scale metabolic model of an organism or community that the file does not name: 4 reactions and 2 genes.

- ATP + L-Lyxulose -> H+ + ADP + L-Xylulose 1-phosphate in the cytosol. ATP:L-xylulose 1-phosphotransferase (EC 2.7.1.5), encoded by CP048627_1_1250.
- L-Xylulose 1-phosphate <-> Glycerone-phosphate + Glycolaldehyde in the cytosol. L-xylulose 1-phosphate glycolaldehyde-lyase (glycerone-phosphate-forming) (EC 4.1.2.19), encoded by CP048627_1_203.
- L-Rhamnulose 1-phosphate <-> Glycerone-phosphate + L-Lactaldehyde in the cytosol. L-Rhamnulose-1-phosphate lactaldehyde-lyase (EC 4.1.2.19), encoded by CP048627_1_203.
- ATP + L-Rhamnulose -> H+ + ADP + L-Rhamnulose 1-phosphate in the cytosol. ATP:L-rhamnulose 1-phosphotransferase (EC 2.7.1.5), encoded by CP048627_1_1250.

Subsystem: L-rhamnose degradation I